One subsystem of Desulfovibrio_3 (cgj-tang/MAMBO_MCMC_run), a genome-scale metabolic model of Nitratidesulfovibrio vulgaris RCH1: 3 reactions and 3 genes.
The model file names no subsystems; reactions are grouped by the subsystem or pathway that their identifiers have in BiGG, VMH, KEGG or MetaCyc, so a group may be only a fragment of its pathway.

1. Sedoheptulose 1,7-bisphosphate D-glyceraldehyde-3-phosphate-lyase, EC 4.1.2.-, 4.1.2.13
   Sedoheptulose 1,7-bisphosphate <=> Glycerone-phosphate + D-Erythrose4-phosphate  (cytosol_0)
   Genes: fig|573059.4.peg.2099

2. D Fructose 6 phosphate D glyceraldehyde 3 phosphate glycolaldehyde transferase, EC 2.2.1.1
   D-fructose-6-phosphate + Glyceraldehyde3-phosphate <=> D-Xylulose5-phosphate + D-Erythrose4-phosphate  (cytosol_0)
   Genes: fig|573059.4.peg.2464

3. Sedoheptulose 1,7-bisphosphate 1-phosphohydrolase, EC 3.1.3.11, 3.1.3.37
   H2O + Sedoheptulose 1,7-bisphosphate => Phosphate + Sedoheptulose7-phosphate  (cytosol_0)
   Genes: fig|573059.4.peg.2426

Genes: fig|573059.4.peg.2099, fig|573059.4.peg.2426, fig|573059.4.peg.2464

Subsystem: Carbon fixation in photosynthetic organisms